Thiamine metabolism in Acinetobacter baumannii TYTH-1
Subsystem of Path2Models BMID000000142674, a genome-scale metabolic model of Acinetobacter baumannii TYTH-1. It holds 11 reactions and 10 genes.
The model assigns no subsystems; reactions are grouped by the KEGG pathway of their KEGG reaction, so a group may be only a fragment of its pathway. Arrows are two-way because the pipeline did not curate directions.

1. Thiamin hydrolase, EC 3.5.99.2
   H2O + Thiamine <-> H(+) + 4-amino-5-hydroxymethyl-2-methylpyrimidine + 5-(2-hydroxyethyl)-4-methylthiazole  (intracellular)
   Genes: M3Q_23

2. R03472
   4-amino-5-hydroxymethyl-2-methylpyrimidine <-> 5-amino-1-(5-phosphonato-D-ribosyl)imidazol-3-ium  (intracellular)
   Genes: M3Q_517

3. ATP:4-amino-5-hydroxymethyl-2-methylpyrimidine 5-phosphotransferase, EC 2.7.1.49
   H(+) + ADP + 4-amino-2-methyl-5-phosphonatomethylpyrimidine(2-) <-> ATP + 4-amino-5-hydroxymethyl-2-methylpyrimidine  (intracellular)
   Genes: M3Q_1025

4. ATP:4-methyl-5-(2-hydroxyethyl)-thiazole 2-phosphotransferase, EC 2.7.1.50
   H(+) + ADP + 4-methyl-5-(2-phosphonatooxyethyl)thiazole(2-) <-> ATP + 5-(2-hydroxyethyl)-4-methylthiazole  (intracellular)
   Genes: M3Q_2543

5. glycine oxidase, EC 1.4.3.19
   2-iminoacetate <-> glycine  (intracellular)
   Genes: M3Q_1101

6. L-cysteine:[ThiI] sulfurtransferase, EC 2.8.1.7
   L-cysteine zwitterion + [Enzyme]-cysteine <-> L-alanine zwitterion + [Enzyme]-S-sulfanylcysteine  (intracellular)
   Genes: M3Q_1801 or M3Q_2011

7. ATP:4-amino-2-methyl-5-phosphomethylpyrimidine phosphotransferase, EC 2.7.4.7
   2-Methyl-4-amino-5-hydroxymethylpyrimidine diphosphate + ADP <-> ATP + 4-amino-2-methyl-5-phosphonatomethylpyrimidine(2-)  (intracellular)
   Genes: M3Q_1025

8. 2-methyl-4-amino-5-hydroxymethylpyrimidine-diphosphate:4-methyl-5-(2-phosphoethyl)-thiazole 2-methyl-4-aminopyridine-5-methenyltransferase, EC 2.5.1.3
   H(+) + 2-Methyl-4-amino-5-hydroxymethylpyrimidine diphosphate + 4-methyl-5-(2-phosphonatooxyethyl)thiazole(2-) <-> diphosphate(3-) + thiamine(1+) monophosphate(2-)  (intracellular)
   Genes: M3Q_2977

9. ATP:thiamin-phosphate phosphotransferase, EC 2.7.4.16
   ATP + thiamine(1+) monophosphate(2-) <-> ADP + Thiamine diphosphate  (intracellular)
   Genes: M3Q_136

10. Thiamin diphosphate phosphohydrolase, EC 3.6.1.15
   H2O + Thiamine diphosphate <-> H(+) + thiamine(1+) monophosphate(2-) + phosphate  (intracellular)
   Genes: M3Q_136

11. 1-Deoxy-D-xylulose-5-phosphate pyruvate-lyase (carboxylating), EC 2.2.1.7
   H(+) + pyruvate + D-glyceraldehyde 3-phosphate <-> CO(2) + 1-deoxy-D-xylulose 5-phosphate(2-)  (intracellular)
   Genes: M3Q_3536

Genes: M3Q_136, M3Q_23, M3Q_1101, M3Q_1801, M3Q_2011, M3Q_517, M3Q_2543, M3Q_1025, M3Q_2977, M3Q_3536